One subsystem of iCbes, Genome-scale metabolic model of Cladicellulosiruptor bescii (zhanglab/GEM-iCbes), a genome-scale metabolic model of an organism or community that the file does not name: 8 reactions and 7 genes.

1. UDP-N-acetylmuramoyl-L-alanyl-D-glutamyl-L-lysine:alanyl-D-alanine ligase (ADP-forming), EC 6.3.2.10
   ATP + D-Alanyl-D-alanine + UDP-N-acetylmuramoyl-L-alanyl-gamma-D-glutamyl-L-lysine <-> ADP + Orthophosphate + H+ + UDPMurNAc(oyl-L-Ala-D-gamma-Glu-L-Lys-D-Ala-D-Ala)  (cytosol)
   Genes: Athe_0774

2. UDPMurAc(oyl-L-Ala-D-gamma-Glu-L-Lys-D-Ala-D-Ala):undecaprenyl-phosphate phospho-N-acetylmuramoyl-pentapeptide-transferase, EC 2.7.8.13
   UDPMurNAc(oyl-L-Ala-D-gamma-Glu-L-Lys-D-Ala-D-Ala) + di-trans,poly-cis-Undecaprenyl phosphate <-> UMP + MurAc(oyl-L-Ala-D-gamma-Glu-L-Lys-D-Ala-D-Ala)-diphospho-undecaprenol  (cytosol)
   Genes: Athe_0775

3. UDP-N-acetylmuramoyl-L-alanyl-gamma-D-glutamyl-meso-2,6-diaminopimeloyl-D-alanyl-D-alanine:undecaprenyl-phosphate phospho-N-acetylmuramoyl-pentapeptide-transferase, EC 2.7.8.13
   UDP-N-acetylmuramoyl-L-alanyl-D-glutamyl-6-carboxy-L-lysyl-D-alanyl-D-alanine + di-trans,poly-cis-Undecaprenyl phosphate <-> UMP + Undecaprenyl-diphospho-N-acetylmuramoyl-L-alanyl-D-glutamyl-meso-2,6-diaminopimeloyl-D-alanyl-D-alanine  (cytosol)
   Genes: Athe_0775

4. UDP-N-acetyl-D-glucosamine:undecaprenyl-diphospho-N-acetylmuramoyl-L-alanyl-gamma-D-glutamyl-meso-2,6-diaminopimeloyl-D-alanyl-D-alanine 4-beta-N-acetylglucosaminlytransferase, EC 2.4.1.227
   UDP-N-acetyl-alpha-D-glucosamine + Undecaprenyl-diphospho-N-acetylmuramoyl-L-alanyl-D-glutamyl-meso-2,6-diaminopimeloyl-D-alanyl-D-alanine <-> UDP + H+ + Undecaprenyl-diphospho-N-acetylmuramoyl-(N-acetylglucosamine)-L-alanyl-D-glutamyl-meso-2,6-diaminopimeloyl-D-alanyl-D-alanine  (cytosol)
   Genes: Athe_0778

5. Peptidoglycan subunit synthesis, EC 2.4.1.219
   Undecaprenyl-diphospho-N-acetylmuramoyl-(N-acetylglucosamine)-L-alanyl-D-glutamyl-meso-2,6-diaminopimeloyl-D-alanyl-D-alanine -> H+ + di-trans,poly-cis-Undecaprenyl diphosphate + Peptidoglycan  (cytosol)
   Genes: Athe_2648

6. undecaprenyl-diphosphate phosphohydrolase, EC 3.6.1.27
   H2O + di-trans,poly-cis-Undecaprenyl diphosphate <-> Orthophosphate + H+ + di-trans,poly-cis-Undecaprenyl phosphate  (cytosol)
   Genes: Athe_1834

7. UDP-N-acetyl-D-glucosamine:N-acetyl-alpha-D-muramyl(oyl-L-Ala-gamma-D-Glu-L-Lys-D-Ala-D-Ala)-diphosphoundecaprenol 4-beta-N-acetylglucosaminlytransferase, EC 2.4.1.227
   UDP-N-acetyl-alpha-D-glucosamine + MurAc(oyl-L-Ala-D-gamma-Glu-L-Lys-D-Ala-D-Ala)-diphospho-undecaprenol <-> UDP + H+ + Undecaprenyl-diphospho-N-acetylmuramoyl-(N-acetylglucosamine)-L-alanyl-gamma-D-glutamyl-L-lysyl-D-alanyl-D-alanine  (cytosol)
   Genes: Athe_0778

8. lipid II isoglutaminyl synthase (glutamine-hydrolysing), EC 6.3.5.13
   ATP + Ammonia + Undecaprenyl-diphospho-N-acetylmuramoyl-(N-acetylglucosamine)-L-alanyl-gamma-D-glutamyl-L-lysyl-D-alanyl-D-alanine <-> ADP + Orthophosphate + Undecaprenyl-diphospho-N-acetylmuramoyl-(N-acetylglucosamine)-L-alanyl-D-isoglutaminyl-L-lysyl-D-alanyl-D-alanine  (cytosol)
   Genes: Athe_1785 and Athe_1784

Genes: Athe_2648, Athe_0774, Athe_1785, Athe_1784, Athe_0778, Athe_1834, Athe_0775

Subsystem: "Peptidoglycan biosynthesis"